The Consensus Genome-Scale Metabolic Model of Yeast (hongzhonglu/digital_cell_course): Nicotinate and nicotinamide metabolism
Organism: Saccharomyces cerevisiae S288C
16 reactions and 17 genes.

- CMP + H2O => cytidine + phosphate in the cytoplasm. 5'-nucleotidase (CMP) (EC 3.1.3.-), encoded by PHM8 [YER037W] or SDT1 [YGL224C]. PMID 11934891, 23670538.
- H2O + UMP => phosphate + uridine in the cytoplasm. 5'-nucleotidase (UMP) (EC 3.1.3.-), encoded by PHM8 [YER037W] or SDT1 [YGL224C]. PMID 11934891, 23670538.
- ATP + NAD => ADP + H+ + NADP(+) in the mitochondrion. NAD kinase (EC 2.7.1.23, 2.7.1.86), encoded by YEF1 [YEL041W] or UTR1 [YJR049C] or POS5 [YPL188W]. PMID 15978040.
- H2O + NAD => ADP-ribose + H+ + nicotinamide in the nucleus. NAD nucleosidase nuclear (EC 3.5.1.-), encoded by SIR2 [YDL042C] or HST4 [YDR191W] or HST1 [YOL068C] or HST3 [YOR025W] or HST2 [YPL015C]. PMID 17482543.
- ATP + deamido-NAD(+) + H2O + L-glutamine <=> AMP + diphosphate + H+ + L-glutamate + NAD in the nucleus. NAD synthase (EC 6.3.5.1), encoded by QNS1 [YHR074W]. PMID 12771147.
- ATP + NADH => ADP + H+ + NADPH in the cytoplasm. NADH kinase (EC 2.7.1.23, 2.7.1.86), encoded by YEF1 [YEL041W] or UTR1 [YJR049C]. PMID 15978040.
- ATP + NADH => ADP + H+ + NADPH in the mitochondrion. NADH kinase mitochondrial (EC 2.7.1.23, 2.7.1.86), encoded by YEF1 [YEL041W] or UTR1 [YJR049C] or POS5 [YPL188W]. PMID 15978040.
- ATP + H+ + nicotinate + PRPP => ADP + diphosphate + nicotinic acid D-ribonucleotide + phosphate in the mitochondrion. NAPRtase (EC 6.3.4.21), encoded by NPT1 [YOR209C].
- H2O + nicotinamide => ammonium + nicotinate in the cytoplasm. nicotinamidase (EC 3.5.1.19), encoded by PNC1 [YGL037C].
- ATP + H+ + nicotinate + PRPP => ADP + diphosphate + nicotinic acid D-ribonucleotide + phosphate in the cytoplasm. NAPRtase (EC 6.3.4.21), encoded by NPT1 [YOR209C].
- ATP + H+ + nicotinic acid D-ribonucleotide => deamido-NAD(+) + diphosphate in the cytoplasm. nicotinate-nucleotide adenylyltransferase (EC 2.7.7.1, 2.7.7.18), encoded by NMA2 [YGR010W] or NMA1 [YLR328W]. PMID 15078171.
- ATP + deamido-NAD(+) + H2O + L-glutamine => AMP + diphosphate + H+ + L-glutamate + NAD in the cytoplasm. NAD synthase (EC 6.3.5.1), encoded by QNS1 [YHR074W]. PMID 12771147.
- ATP + H+ + NMN => diphosphate + NAD in the cytoplasm. nicotinamide-nucleotide adenylyltransferase (EC 2.7.7.1, 2.7.7.18), encoded by POF1 [YCL047C] or NMA1 [YLR328W]. PMID 15078171.
- ATP + H+ + NMN => diphosphate + NAD in the nucleus. nicotinamide-nucleotide adenylyltransferase (EC 2.7.7.1, 2.7.7.18), encoded by NMA2 [YGR010W] or NMA1 [YLR328W]. PMID 15078171.
- 2 H+ + PRPP + quinolinate => CO2 + diphosphate + nicotinic acid D-ribonucleotide in the cytoplasm. nicotinate-nucleotide diphosphorylase (carboxylating) (EC 2.4.2.19), encoded by BNA6 [YFR047C].
- 2 H+ + PRPP + quinolinate => CO2 + diphosphate + nicotinic acid D-ribonucleotide in the mitochondrion. nicotinate-nucleotide diphosphorylase (carboxylating) (EC 2.4.2.19), encoded by BNA6 [YFR047C].